Metabolic pathways - Paenibacillus sp. FSL H7-0357 (part 7 of 7)
KEGG pathway paeh01100
Organism: Paenibacillus sp. FSL H7-0357 (Prokaryotes > Bacteria > Bacilli > Paenibacillus)
Derived from the reference map by orthology, which does not show that the pathway is active here.

Further reactions
  CDP-diacylglycerol + Phosphatidylglycerol <=> Cardiolipin. Phosphatidylglycerol + CDP-diacylglycerol <=> Cardiolipin + CMP (R02030, EC 2.7.8.41). Catalysed by cardiolipin synthase (CMP-forming): H70357_23065.
  Cardiolipin <=> Phosphatidylglycerol. 2 Phosphatidylglycerol <=> Cardiolipin + Glycerol (R07390, EC 2.7.8.-). Catalysed by cardiolipin synthase A/B: H70357_05695, H70357_32995.
  D-Glucose 6-phosphate <=> D-Glucose. ATP + D-Glucose <=> ADP + D-Glucose 6-phosphate (R00299, EC 2.7.1.2). Catalysed by glucokinase: H70357_00865, H70357_16565.
  D-Glucose 6-phosphate <=> D-Fructose 6-phosphate (R00771, EC 5.3.1.9). Catalysed by glucose-6-phosphate isomerase: H70357_06800.
  Lactosylceramide <=> Glucosylceramide. Lactosylceramide + H2O <=> Glucosylceramide + D-Galactose (R03355, EC 3.2.1.23). Catalysed by beta-galactosidase: H70357_08215, H70357_09290, H70357_13430, H70357_17230, H70357_18015, H70357_25955, H70357_30975.
  Cys-Gly <=> Glycine + L-Cysteine. Cys-Gly + H2O <=> L-Cysteine + Glycine (R00899, EC 3.4.11.1). Catalysed by leucyl aminopeptidase: H70357_07295.
  R-S-Cysteinylglycine <=> S-Substituted L-cysteine. R-S-Cysteinylglycine + H2O <=> S-Substituted L-cysteine + Glycine (R04951, EC 3.4.11.1). Catalysed by leucyl aminopeptidase: H70357_07295.
  Glutathione disulfide <=> Glutathione. Hydrogen peroxide + 2 Glutathione <=> Glutathione disulfide + 2 H2O (R00274, EC 1.11.1.9). Catalysed by glutathione peroxidase: H70357_06615, H70357_30810, H70357_33155.
  L-Fucose <=> L-Fuculose (R03163, EC 5.3.1.25, 5.3.1.3). Catalysed by L-fucose/D-arabinose isomerase: fucI (H70357_13745).
  L-Fuculose 1-phosphate <=> Glycerone phosphate. L-Fuculose 1-phosphate <=> Glycerone phosphate + (S)-Lactaldehyde (R02262, EC 4.1.2.17). Catalysed by L-fuculose-phosphate aldolase: H70357_13755.
  Peptide <=> L-Proline. Peptide + H2O <=> L-Proline + Peptide (R00135, EC 3.4.11.5). Catalysed by proline iminopeptidase: H70357_15860.
  4-Hydroxy-2-oxoglutarate <=> Glyoxylate. 4-Hydroxy-2-oxoglutarate <=> Pyruvate + Glyoxylate (R00470, EC 4.1.3.42). Catalysed by 2-dehydro-3-deoxyphosphogluconate aldolase / (4S)-4-hydroxy-2-oxoglutarate aldolase: H70357_18005, H70357_27145.
  L-Asparagine <=> L-Aspartate. L-Asparagine + H2O <=> L-Aspartate + Ammonia (R00485, EC 3.5.1.1). Catalysed by L-asparaginase: H70357_22870.
  L-Asparagine <=> L-Aspartate. ATP + L-Aspartate + L-Glutamine + H2O <=> AMP + Diphosphate + L-Asparagine + L-Glutamate (R00578, EC 6.3.5.4). Catalysed by asparagine synthase (glutamine-hydrolysing): H70357_04135, H70357_28360.
  ITP <=> IMP. ITP + H2O <=> IMP + Diphosphate (R00720, EC 3.6.1.66). Catalysed by XTP/dITP diphosphohydrolase: H70357_28435.
  ITP <=> IDP. ATP + IDP <=> ADP + ITP (R00722, EC 2.7.4.6). Catalysed by nucleoside-diphosphate kinase: H70357_23645.
  Ethanol <=> Acetaldehyde. Ethanol + NADP+ <=> Acetaldehyde + NADPH + H+ (R00746, EC 1.1.1.2). Catalysed by alcohol dehydrogenase (NADP+): H70357_08010.
  Ethanol <=> Acetaldehyde. Ethanol + NAD+ <=> Acetaldehyde + NADH + H+ (R00754, EC 1.1.1.1). Catalysed by acetaldehyde dehydrogenase / alcohol dehydrogenase: H70357_25225.
  D-Sorbitol <=> D-Fructose. D-Sorbitol + NAD+ <=> D-Fructose + NADH + H+ (R00875, EC 1.1.1.14). Catalysed by L-iditol 2-dehydrogenase: H70357_12210, H70357_25985.
  D-Ribose <=> D-Ribose 5-phosphate. ATP + D-Ribose <=> ADP + D-Ribose 5-phosphate (R01051, EC 2.7.1.15). Catalysed by ribokinase: H70357_04360, H70357_22325.
  ADP-ribose <=> D-Ribose 5-phosphate. ADP-ribose + H2O <=> AMP + D-Ribose 5-phosphate (R01054, EC 3.6.1.13, 3.6.1.-). Catalysed by ADP-ribose diphosphatase: H70357_24385.
  Butanal <=> Butanoyl-CoA. Butanal + CoA + NAD+ <=> Butanoyl-CoA + NADH + H+ (R01172, EC 1.2.1.10). Catalysed by acetaldehyde dehydrogenase / alcohol dehydrogenase: H70357_25225.
  O-Acetyl-L-homoserine <=> L-Homocysteine. O-Acetyl-L-homoserine + Hydrogen sulfide <=> L-Homocysteine + Acetate (R01287, EC 2.5.1.49). Catalysed by O-acetylhomoserine (thiol)-lyase: H70357_30670.
  2-Oxosuccinamate <=> Oxaloacetate. 2-Oxosuccinamate + H2O <=> Oxaloacetate + Ammonia (R00348, EC 3.5.1.3). Catalysed by omega-amidase: H70357_02790.
  1,4-beta-D-Xylan <=> D-Xylose. D-Xylose + 1,4-beta-D-Xylan <=> 1,4-beta-D-Xylan + H2O (R01433, EC 3.2.1.37). Catalysed by xylan 1,4-beta-xylosidase: H70357_08225, H70357_18455, H70357_20840, H70357_29485, H70357_29915; xylan 1,4-beta-xylosidase: H70357_20870.
  D-Xylose <=> D-Xylonolactone. D-Xylose + NAD+ <=> D-Xylonolactone + NADH + H+ (R01429, EC 1.1.1.121, 1.1.1.175). Catalysed by D-xylose 1-dehydrogenase (NADP+, D-xylono-1,5-lactone-forming): H70357_33335.
  D-Xylose <=> D-Xylonolactone. D-Xylose + NADP+ <=> D-Xylonolactone + NADPH + H+ (R01430, EC 1.1.1.179). Catalysed by D-xylose 1-dehydrogenase (NADP+, D-xylono-1,5-lactone-forming): H70357_33335.
  D-Xylose <=> D-Xylulose (R01432, EC 5.3.1.5). Catalysed by xylose isomerase: H70357_30625.
  Cob(I)alamin <=> Cobamide coenzyme. ATP + Cob(I)alamin <=> Triphosphate + Cobamide coenzyme (R01492, EC 2.5.1.17). Catalysed by cob(I)alamin adenosyltransferase: H70357_09815.
  Deoxycytidine <=> dCMP. dCMP + H2O <=> Deoxycytidine + Orthophosphate (R01664, EC 3.1.3.5, 3.1.3.89, 3.1.3.-). Catalysed by 5'-nucleotidase: H70357_10430; 2',3'-cyclic-nucleotide 2'-phosphodiesterase / 3'-nucleotidase / 5'-nucleotidase: H70357_09970; 5'-deoxynucleotidase: H70357_11275; pyrimidine 5'-nucleotidase: H70357_07035.
  Deoxycytidine <=> dCMP. ATP + Deoxycytidine <=> ADP + dCMP (R01666, EC 2.7.1.74). Catalysed by deoxyadenosine/deoxycytidine kinase: H70357_12375.
  (R)-S-Lactoylglutathione <=> (R)-Lactate. (R)-S-Lactoylglutathione + H2O <=> Glutathione + (R)-Lactate (R01736, EC 3.1.2.6). Catalysed by hydroxyacylglutathione hydrolase: H70357_01570, H70357_30400.
  O-Acetyl-L-homoserine <=> L-Homoserine. Acetyl-CoA + L-Homoserine <=> CoA + O-Acetyl-L-homoserine (R01776, EC 2.3.1.31). Catalysed by homoserine O-succinyltransferase/O-acetyltransferase: H70357_09950.
  O-Acetyl-L-homoserine <=> L-Homocysteine. O-Acetyl-L-homoserine + Thiosulfate + Thioredoxin + H+ <=> L-Homocysteine + Sulfite + Thioredoxin disulfide + Acetate (R02026). Catalysed by cystathionine gamma-synthase: H70357_09955; O-acetylhomoserine (thiol)-lyase: H70357_30670.
  Imidazole-4-acetaldehyde <=> Imidazole-4-acetate. Imidazole-4-acetaldehyde + NAD+ + H2O <=> Imidazole-4-acetate + NADH + H+ (R04065, EC 1.2.1.3). Catalysed by aldehyde dehydrogenase (NAD+): H70357_33630.
  D-Mannitol 1-phosphate <=> D-Fructose 6-phosphate. D-Mannitol 1-phosphate + NAD+ <=> D-Fructose 6-phosphate + NADH + H+ (R00758, EC 1.1.1.17). Catalysed by mannitol-1-phosphate 5-dehydrogenase: H70357_08855, H70357_13815.
  (S)-Lactaldehyde <=> Methylglyoxal. (S)-Lactaldehyde + NADP+ <=> Methylglyoxal + NADPH + H+ (R02260, EC 1.1.1.283). Catalysed by methylglyoxal/glyoxal reductase: H70357_12725, H70357_23070, H70357_28365, H70357_33930.
  (S)-Lactaldehyde <=> Methylglyoxal. (S)-Lactaldehyde + NAD+ <=> Methylglyoxal + NADH + H+ (R10715, EC 1.1.1.6). Catalysed by glycerol dehydrogenase: gldA, H70357_34650.
  Nicotinamide-beta-riboside <=> Nicotinamide. Nicotinamide-beta-riboside + Orthophosphate <=> Nicotinamide + alpha-D-Ribose 1-phosphate (R02294, EC 2.4.2.1). Catalysed by purine-nucleoside phosphorylase: H70357_24335, H70357_24340.
  Nicotinamide-beta-riboside <=> Nicotinamide D-ribonucleotide. Nicotinamide D-ribonucleotide + H2O <=> Nicotinamide-beta-riboside + Orthophosphate (R02323, EC 3.1.3.5). Catalysed by 5'-nucleotidase: H70357_10430; 2',3'-cyclic-nucleotide 2'-phosphodiesterase / 3'-nucleotidase / 5'-nucleotidase: H70357_09970.
  Nicotinamide D-ribonucleotide <=> NAD+. NAD+ + H2O <=> AMP + Nicotinamide D-ribonucleotide (R00103, EC 3.6.1.22). Catalysed by NAD+ diphosphatase: H70357_06050.
  Nicotinamide D-ribonucleotide <=> NAD+. ATP + Nicotinamide D-ribonucleotide <=> Diphosphate + NAD+ (R00137, EC 2.7.7.1, 2.7.7.18). Catalysed by nicotinate-nucleotide adenylyltransferase: nadD; HTH-type transcriptional regulator, transcriptional repressor of NAD biosynthesis genes: H70357_34695.
  Nicotinamide-beta-riboside <=> Nicotinamide D-ribonucleotide. ATP + Nicotinamide-beta-riboside <=> ADP + Nicotinamide D-ribonucleotide (R02324, EC 2.7.1.22). Catalysed by HTH-type transcriptional regulator, transcriptional repressor of NAD biosynthesis genes: H70357_34695.
  L-Rhamnose <=> L-Rhamnulose (R02437, EC 5.3.1.14). Catalysed by L-rhamnose isomerase: H70357_20770.
  L-Rhamnulose <=> L-Rhamnulose 1-phosphate. ATP + L-Rhamnulose <=> ADP + L-Rhamnulose 1-phosphate (R03014, EC 2.7.1.5). Catalysed by rhamnulokinase: H70357_13750, H70357_20775.
  L-Rhamnulose 1-phosphate <=> Glycerone phosphate. L-Rhamnulose 1-phosphate <=> Glycerone phosphate + (S)-Lactaldehyde (R02263, EC 4.1.2.19). Catalysed by rhamnulose-1-phosphate aldolase: H70357_20765.
  Deoxycytidine <=> Deoxyuridine. Deoxycytidine + H2O <=> Deoxyuridine + Ammonia (R02485, EC 3.5.4.5). Catalysed by cytidine deaminase: H70357_26280, H70357_26860.
  Deoxyuridine <=> dUMP. ATP + Deoxyuridine <=> ADP + dUMP (R02099, EC 2.7.1.21). Catalysed by thymidine kinase: H70357_24860.
  Deoxyuridine <=> dUMP. dUMP + H2O <=> Deoxyuridine + Orthophosphate (R02102, EC 3.1.3.5, 3.1.3.89, 3.1.3.-). Catalysed by 5'-nucleotidase: H70357_10430; 2',3'-cyclic-nucleotide 2'-phosphodiesterase / 3'-nucleotidase / 5'-nucleotidase: H70357_09970; 5'-deoxynucleotidase: H70357_11275; pyrimidine 5'-nucleotidase: H70357_07035.
  Deoxyuridine <=> Uracil. Deoxyuridine + Orthophosphate <=> Uracil + 2-Deoxy-D-ribose 1-phosphate (R02484, EC 2.4.2.2, 2.4.2.1). Catalysed by pyrimidine-nucleoside phosphorylase: deoA; purine-nucleoside phosphorylase: H70357_24335, H70357_24340.
  (R)-S-Lactoylglutathione <=> Methylglyoxal. (R)-S-Lactoylglutathione <=> Glutathione + Methylglyoxal (R02530, EC 4.4.1.5). Catalysed by lactoylglutathione lyase: H70357_11810, H70357_21090.
  Mannitol <=> D-Mannitol 1-phosphate. Protein N(pi)-phospho-L-histidine + Mannitol <=> Protein histidine + D-Mannitol 1-phosphate (R02704, EC 2.7.1.197). Catalysed by mannitol PTS system EIIA component: H70357_08850; mannitol PTS system EIICBA or EIICB component: H70357_08840.
  beta-D-Fructose 6-phosphate <=> alpha-D-Glucose 6-phosphate. alpha-D-Glucose 6-phosphate <=> beta-D-Fructose 6-phosphate (R02740, EC 5.3.1.9). Catalysed by glucose-6-phosphate isomerase: H70357_06800.
  2-Deoxy-D-ribose 1-phosphate <=> 2-Deoxy-D-ribose 5-phosphate (R02749, EC 5.4.2.7). Catalysed by phosphopentomutase: H70357_24345.
  2-Deoxy-D-ribose 5-phosphate <=> D-Glyceraldehyde 3-phosphate. 2-Deoxy-D-ribose 5-phosphate <=> D-Glyceraldehyde 3-phosphate + Acetaldehyde (R01066, EC 4.1.2.4). Catalysed by deoxyribose-phosphate aldolase: H70357_30755.
  2-Deoxy-D-ribose 5-phosphate <=> Deoxyribose. 2-Deoxy-D-ribose 5-phosphate + ADP <=> Deoxyribose + ATP (R02750, EC 2.7.1.15). Catalysed by ribokinase: H70357_04360, H70357_22325.
  3-Oxoacyl-[acyl-carrier protein] <=> (3R)-3-Hydroxyacyl-[acyl-carrier protein]. (3R)-3-Hydroxyacyl-[acyl-carrier protein] + NADP+ <=> 3-Oxoacyl-[acyl-carrier protein] + NADPH + H+ (R02767, EC 1.1.1.100). Catalysed by 3-oxoacyl-[acyl-carrier protein] reductase: H70357_14435, H70357_16320, H70357_21180, H70357_23350, H70357_33035, H70357_33815.
  (3R)-3-Hydroxyacyl-[acyl-carrier protein] <=> trans-2,3-Dehydroacyl-[acyl-carrier protein]. (3R)-3-Hydroxyacyl-[acyl-carrier protein] <=> trans-2,3-Dehydroacyl-[acyl-carrier protein] + H2O (R10208, EC 4.2.1.59). Catalysed by 3-hydroxyacyl-[acyl-carrier-protein] dehydratase: H70357_25685, H70357_32810.
  UDP-N-acetylmuramoyl-L-alanine <=> UDP-N-acetylmuramoyl-L-alanyl-D-glutamate. ATP + UDP-N-acetylmuramoyl-L-alanine + D-Glutamate <=> ADP + Orthophosphate + UDP-N-acetylmuramoyl-L-alanyl-D-glutamate (R02783, EC 6.3.2.9). Catalysed by UDP-N-acetylmuramoylalanine--D-glutamate ligase: murD (H70357_26605).
  UDP-N-acetylmuramoyl-L-alanyl-gamma-D-glutamyl-L-lysine <=> UDPMurNAc(oyl-L-Ala-D-gamma-Glu-L-Lys-D-Ala-D-Ala). ATP + UDP-N-acetylmuramoyl-L-alanyl-gamma-D-glutamyl-L-lysine + D-Alanyl-D-alanine <=> ADP + Orthophosphate + UDPMurNAc(oyl-L-Ala-D-gamma-Glu-L-Lys-D-Ala-D-Ala) (R04573, EC 6.3.2.10). Catalysed by UDP-N-acetylmuramoyl-tripeptide--D-alanyl-D-alanine ligase: H70357_26615.
  UDPMurNAc(oyl-L-Ala-D-gamma-Glu-L-Lys-D-Ala-D-Ala) <=> MurAc(oyl-L-Ala-D-gamma-Glu-L-Lys-D-Ala-D-Ala)-diphospho-undecaprenol. UDPMurNAc(oyl-L-Ala-D-gamma-Glu-L-Lys-D-Ala-D-Ala) + di-trans,poly-cis-Undecaprenyl phosphate <=> UMP + MurAc(oyl-L-Ala-D-gamma-Glu-L-Lys-D-Ala-D-Ala)-diphospho-undecaprenol (R05629, EC 2.7.8.13). Catalysed by phospho-N-acetylmuramoyl-pentapeptide-transferase: H70357_26610.
  MurAc(oyl-L-Ala-D-gamma-Glu-L-Lys-D-Ala-D-Ala)-diphospho-undecaprenol <=> Undecaprenyl-diphospho-N-acetylmuramoyl-(N-acetylglucosamine)-L-alanyl-gamma-D-glutamyl-L-lysyl-D-alanyl-D-alanine. MurAc(oyl-L-Ala-D-gamma-Glu-L-Lys-D-Ala-D-Ala)-diphospho-undecaprenol + UDP-N-acetyl-alpha-D-glucosamine <=> Undecaprenyl-diphospho-N-acetylmuramoyl-(N-acetylglucosamine)-L-alanyl-gamma-D-glutamyl-L-lysyl-D-alanyl-D-alanine + UDP (R05662, EC 2.4.1.227). Catalysed by UDP-N-acetylglucosamine--N-acetylmuramyl-(pentapeptide) pyrophosphoryl-undecaprenol N-acetylglucosamine transferase: H70357_26595.
  XTP <=> Xanthosine 5'-phosphate. XTP + H2O <=> Xanthosine 5'-phosphate + Diphosphate (R02720, EC 3.6.1.66). Catalysed by XTP/dITP diphosphohydrolase: H70357_28435.
  Pantetheine <=> Pantetheine 4'-phosphate. ATP + Pantetheine <=> ADP + Pantetheine 4'-phosphate (R02971, EC 2.7.1.33). Catalysed by type III pantothenate kinase: H70357_00315.
  3-Mercaptolactate <=> Mercaptopyruvate. 3-Mercaptolactate + NAD+ <=> Mercaptopyruvate + NADH + H+ (R03104, EC 1.1.1.27). Catalysed by L-lactate dehydrogenase: ldh, H70357_19675.
  UDP-N-acetylmuramoyl-L-alanine <=> UDP-N-acetylmuramate. ATP + UDP-N-acetylmuramate + L-Alanine <=> ADP + Orthophosphate + UDP-N-acetylmuramoyl-L-alanine (R03193, EC 6.3.2.8). Catalysed by UDP-N-acetylmuramate--alanine ligase: murC (H70357_27855).
  O-Acetyl-L-homoserine <=> L-Cystathionine. O-Acetyl-L-homoserine + L-Cysteine <=> L-Cystathionine + Acetate (R03217, EC 2.5.1.48). Catalysed by cystathionine gamma-synthase: H70357_09955.
  4-Trimethylammoniobutanal <=> 4-Trimethylammoniobutanoate. 4-Trimethylammoniobutanal + NAD+ + H2O <=> 4-Trimethylammoniobutanoate + NADH + H+ (R03283, EC 1.2.1.3). Catalysed by aldehyde dehydrogenase (NAD+): H70357_33630.
  2-Carboxy-2,5-dihydro-5-oxofuran-2-acetate <=> 2-Oxo-2,3-dihydrofuran-5-acetate. 2-Carboxy-2,5-dihydro-5-oxofuran-2-acetate <=> 2-Oxo-2,3-dihydrofuran-5-acetate + CO2 (R03470, EC 4.1.1.44). Catalysed by 4-carboxymuconolactone decarboxylase: H70357_11775, H70357_26055.
  2',3'-Cyclic AMP <=> 3'-AMP. 2',3'-Cyclic AMP + H2O <=> 3'-AMP (R03537, EC 3.1.4.16). Catalysed by 2',3'-cyclic-nucleotide 2'-phosphodiesterase / 3'-nucleotidase / 5'-nucleotidase: H70357_09970; 2',3'-cyclic-nucleotide 2'-phosphodiesterase: H70357_21125.
  3'-AMP <=> Adenosine. 3'-AMP + H2O <=> Adenosine + Orthophosphate (R01562, EC 3.1.3.6). Catalysed by 2',3'-cyclic-nucleotide 2'-phosphodiesterase / 3'-nucleotidase / 5'-nucleotidase: H70357_09970.
  2',3'-Cyclic UMP <=> 3'-UMP. 2',3'-Cyclic UMP + H2O <=> 3'-UMP (R03538, EC 3.1.4.16). Catalysed by 2',3'-cyclic-nucleotide 2'-phosphodiesterase / 3'-nucleotidase / 5'-nucleotidase: H70357_09970; 2',3'-cyclic-nucleotide 2'-phosphodiesterase: H70357_21125.
  3'-UMP <=> Uridine. 3'-UMP + H2O <=> Uridine + Orthophosphate (R01877, EC 3.1.3.6). Catalysed by 2',3'-cyclic-nucleotide 2'-phosphodiesterase / 3'-nucleotidase / 5'-nucleotidase: H70357_09970.
  Carbamate <=> Carbamoyl phosphate. ATP + Carbamate <=> ADP + Carbamoyl phosphate (R01395, EC 6.3.5.5). Catalysed by carbamoyl-phosphate synthase large subunit: H70357_26445.
  L-Selenocysteine <=> L-Alanine + Hydrogen selenide. L-Selenocysteine + Reduced acceptor <=> Hydrogen selenide + L-Alanine + Acceptor (R03599, EC 4.4.1.16). Catalysed by cysteine desulfurase / selenocysteine lyase: H70357_10370.
  Selenophosphoric acid <=> L-Selenocysteinyl-tRNA(Sec). L-Seryl-tRNA(Sec) + Selenophosphoric acid <=> L-Selenocysteinyl-tRNA(Sec) + Orthophosphate (R08219, EC 2.9.1.1). Catalysed by L-seryl-tRNA(Ser) seleniumtransferase: H70357_30695.
  Glutaminyl-tRNA <=> L-Glutamine. ATP + L-Glutamine + tRNA(Gln) <=> AMP + Diphosphate + Glutaminyl-tRNA (R03652, EC 6.1.1.18). Catalysed by glutaminyl-tRNA synthetase: H70357_30915, H70357_33095.
  Phylloquinone <=> Phylloquinol. Phylloquinone + NADH + H+ <=> Phylloquinol + NAD+ (R03816, EC 1.6.5.2). Catalysed by NAD(P)H dehydrogenase (quinone): H70357_34165; NAD(P)H dehydrogenase (quinone): H70357_16865, H70357_34155.
  Glutaminyl-tRNA <=> L-Glutamyl-tRNA(Gln). Glutaminyl-tRNA + L-Glutamate + Orthophosphate + ADP <=> L-Glutamyl-tRNA(Gln) + L-Glutamine + ATP + H2O (R03905, EC 6.3.5.7). Catalysed by aspartyl-tRNA(Asn)/glutamyl-tRNA(Gln) amidotransferase subunit A: gatA (H70357_30350); aspartyl-tRNA(Asn)/glutamyl-tRNA(Gln) amidotransferase subunit B: H70357_30345; aspartyl-tRNA(Asn)/glutamyl-tRNA(Gln) amidotransferase subunit C: H70357_30355.
  L-Glutamyl-tRNA(Gln) <=> L-Glutamate. ATP + L-Glutamate + tRNA(Gln) <=> AMP + Diphosphate + L-Glutamyl-tRNA(Gln) (R03651, EC 6.1.1.24). Catalysed by nondiscriminating glutamyl-tRNA synthetase: H70357_32125.
  2',3'-Cyclic CMP <=> 3'-CMP. 2',3'-Cyclic CMP + H2O <=> 3'-CMP (R03929, EC 3.1.4.16). Catalysed by 2',3'-cyclic-nucleotide 2'-phosphodiesterase / 3'-nucleotidase / 5'-nucleotidase: H70357_09970; 2',3'-cyclic-nucleotide 2'-phosphodiesterase: H70357_21125.
  3'-CMP <=> Cytidine. 3'-CMP + H2O <=> Cytidine + Orthophosphate (R02370, EC 3.1.3.6). Catalysed by 2',3'-cyclic-nucleotide 2'-phosphodiesterase / 3'-nucleotidase / 5'-nucleotidase: H70357_09970.
  2-Aminoethylphosphonate <=> Phosphonoacetaldehyde. 2-Aminoethylphosphonate + Pyruvate <=> Phosphonoacetaldehyde + L-Alanine (R04152, EC 2.6.1.37). Catalysed by 2-aminoethylphosphonate-pyruvate transaminase: H70357_07660.
  alpha-D-Galactosyl-(1->4)-beta-D-galactosyl-(1->4)-beta-D-glucosyl-(1<->1)-ceramide <=> Lactosylceramide. alpha-D-Galactosyl-(1->4)-beta-D-galactosyl-(1->4)-beta-D-glucosyl-(1<->1)-ceramide + H2O <=> D-Galactose + Lactosylceramide (R03618, EC 3.2.1.22). Catalysed by alpha-galactosidase: H70357_19280; alpha-galactosidase: H70357_04460, H70357_08445, H70357_10880, H70357_14330, H70357_14455, H70357_20925, H70357_29805.
  5-Hydroxyindoleacetaldehyde <=> 5-Hydroxyindoleacetate. 5-Hydroxyindoleacetaldehyde + NAD+ + H2O <=> 5-Hydroxyindoleacetate + H+ + NADH (R04903, EC 1.2.1.3). Catalysed by aldehyde dehydrogenase (NAD+): H70357_33630.
  L-Selenocysteine <=> L-Selenocystathionine. O-Phosphorylhomoserine + L-Selenocysteine <=> L-Selenocystathionine + Orthophosphate (R04944, EC 2.5.1.48). Catalysed by cystathionine gamma-synthase: H70357_09955.
  L-Selenocystathionine <=> Selenohomocysteine. L-Selenocystathionine + H2O <=> Selenohomocysteine + Ammonia + Pyruvate (R04941, EC 4.4.1.13). Catalysed by cysteine-S-conjugate beta-lyase: H70357_12380.
  Selenohomocysteine <=> L-Selenomethionine. Selenohomocysteine + 5-Methyltetrahydropteroyltri-L-glutamate <=> L-Selenomethionine + Tetrahydropteroyltri-L-glutamate (R09365, EC 2.1.1.13, 2.1.1.14). Catalysed by 5-methyltetrahydrofolate--homocysteine methyltransferase: H70357_20240; 5-methyltetrahydropteroyltriglutamate--homocysteine methyltransferase: H70357_25365; methionine synthase / methylenetetrahydrofolate reductase (NADH): H70357_15005.
  L-Selenomethionine <=> Selenomethionyl-tRNA(Met). ATP + L-Selenomethionine + tRNA(Met) <=> AMP + Diphosphate + Selenomethionyl-tRNA(Met) (R04773, EC 6.1.1.10). Catalysed by methionyl-tRNA synthetase: H70357_14710, H70357_25140.
  L-Selenocysteine <=> L-Selenocystathionine. O-Succinyl-L-homoserine + L-Selenocysteine <=> L-Selenocystathionine + Succinate (R04946, EC 2.5.1.48). Catalysed by cystathionine gamma-synthase: H70357_09955.
  2',3'-Cyclic GMP <=> Guanosine 3'-phosphate. 2',3'-Cyclic GMP + H2O <=> Guanosine 3'-phosphate (R05135, EC 3.1.4.16). Catalysed by 2',3'-cyclic-nucleotide 2'-phosphodiesterase / 3'-nucleotidase / 5'-nucleotidase: H70357_09970; 2',3'-cyclic-nucleotide 2'-phosphodiesterase: H70357_21125.
  Guanosine 3'-phosphate <=> Guanosine. Guanosine 3'-phosphate + H2O <=> Guanosine + Orthophosphate (R02148, EC 3.1.3.6). Catalysed by 2',3'-cyclic-nucleotide 2'-phosphodiesterase / 3'-nucleotidase / 5'-nucleotidase: H70357_09970.
  trans-3-Chloroacrylic acid <=> trans-3-Chloroallyl aldehyde. trans-3-Chloroallyl aldehyde + H2O <=> trans-3-Chloroacrylic acid + 2 H+ (R05237, EC 1.2.1.3). Catalysed by aldehyde dehydrogenase (NAD+): H70357_33630.
  trans-3-Chloroallyl aldehyde <=> trans-3-Chloro-2-propene-1-ol. trans-3-Chloro-2-propene-1-ol + NAD+ <=> trans-3-Chloroallyl aldehyde + NADH + H+ (R05233, EC 1.1.1.1). Catalysed by acetaldehyde dehydrogenase / alcohol dehydrogenase: H70357_25225.
  cis-3-Chloroacrylic acid <=> cis-3-Chloroallyl aldehyde. cis-3-Chloroallyl aldehyde + H2O <=> cis-3-Chloroacrylic acid + 2 H+ (R05238, EC 1.2.1.3). Catalysed by aldehyde dehydrogenase (NAD+): H70357_33630.
  cis-3-Chloroallyl aldehyde <=> cis-3-Chloro-2-propene-1-ol. cis-3-Chloro-2-propene-1-ol + NAD+ <=> cis-3-Chloroallyl aldehyde + NADH + H+ (R05234, EC 1.1.1.1). Catalysed by acetaldehyde dehydrogenase / alcohol dehydrogenase: H70357_25225.
  Chloroacetic acid <=> Chloroacetaldehyde. Chloroacetaldehyde + NAD+ + H2O <=> Chloroacetic acid + NADH + H+ (R05286, EC 1.2.1.3). Catalysed by aldehyde dehydrogenase (NAD+): H70357_33630.
  Chloroacetic acid <=> Glycolate. Chloroacetic acid + H2O <=> Glycolate + Hydrochloric acid (R05287, EC 3.8.1.2). Catalysed by 2-haloacid dehalogenase: H70357_05165.
  4-Chlorocatechol <=> 5-Chloro-2-hydroxymuconic semialdehyde. 4-Chlorocatechol + Oxygen <=> 5-Chloro-2-hydroxymuconic semialdehyde (R05406, EC 1.13.11.2). Catalysed by catechol 2,3-dioxygenase: H70357_14530.
  (R)-Lipoate <=> Lipoyl-AMP. ATP + (R)-Lipoate <=> Diphosphate + Lipoyl-AMP (R07770, EC 6.3.1.20). Catalysed by lipoate---protein ligase: H70357_06885.
  1D-chiro-Inositol <=> 1-Keto-D-chiro-inositol. 1D-chiro-Inositol + NAD+ <=> 1-Keto-D-chiro-inositol + NADH + H+ (R09951, EC 1.1.1.369). Catalysed by myo-inositol 2-dehydrogenase / D-chiro-inositol 1-dehydrogenase: H70357_33275.
  scyllo-Inositol <=> 2,4,6/3,5-Pentahydroxycyclohexanone. scyllo-Inositol + NADP+ <=> 2,4,6/3,5-Pentahydroxycyclohexanone + NADPH + H+ (R09954, EC 1.1.1.-). Catalysed by scyllo-inositol 2-dehydrogenase (NADP+): H70357_04530, H70357_17840.
  Linamarin <=> Acetone cyanohydrin. Linamarin + H2O <=> Acetone cyanohydrin + beta-D-Glucose (R10040, EC 3.2.1.21). Catalysed by beta-glucosidase: H70357_01135, H70357_08645, H70357_08785, H70357_15780, H70357_23835, H70357_27955, H70357_30725; beta-glucosidase: H70357_08165, H70357_08230.
  Propane-1,2-diol <=> Hydroxyacetone. Propane-1,2-diol + NAD+ <=> Hydroxyacetone + NADH + H+ (R10717, EC 1.1.1.6). Catalysed by glycerol dehydrogenase: gldA, H70357_34650.
  (S)-2-Aminobutanoate <=> 2-Oxobutanoate. (S)-2-Aminobutanoate + 2-Oxoglutarate <=> 2-Oxobutanoate + L-Glutamate (R10991, EC 2.6.1.42). Catalysed by branched-chain amino acid aminotransferase: H70357_27710.
  (S)-2-Aminobutanoate <=> 2-Oxobutanoate. L-Alanine + 2-Oxobutanoate <=> Pyruvate + (S)-2-Aminobutanoate (R10992, EC 2.6.1.44). Catalysed by alanine-glyoxylate transaminase / (R)-3-amino-2-methylpropionate-pyruvate transaminase: H70357_02490.
  (R)-Lipoate <=> Enzyme N6-(lipoyl)lysine. ATP + (R)-Lipoate + [Lipoyl-carrier protein]-L-lysine <=> Protein N6-(lipoyl)lysine + AMP + Diphosphate (R11143, EC 6.3.1.20). Catalysed by lipoate---protein ligase: H70357_06885.
  Isomaltose <=> D-Glucose. Isomaltose + H2O <=> alpha-D-Glucose + D-Glucose (R01718, EC 3.2.1.10). Catalysed by oligo-1,6-glucosidase: H70357_10205, H70357_28465.
  Oxamate <=> Oxalate. Oxamate + H2O <=> Oxalate + Ammonia (R11617, EC 3.5.1.126). Catalysed by oxamate amidohydrolase: H70357_07395.
  Acyl-[acyl-carrier protein] <=> Acyl phosphate. Acyl-[acyl-carrier protein] + Orthophosphate <=> Acyl phosphate + Acyl-carrier protein (R12240, EC 2.3.1.274). Catalysed by phosphate acyltransferase: H70357_16305.
  (R)-Lipoate <=> Lipoylprotein. ATP + (R)-Lipoate + Glycine cleavage system H <=> Lipoylprotein + AMP + Diphosphate (R12433, EC 6.3.1.20). Catalysed by lipoate---protein ligase: H70357_06885.
  Dihydrolipoate <=> Dihydrolipoyl-AMP. ATP + Dihydrolipoate <=> Dihydrolipoyl-AMP + Diphosphate (R12434). Catalysed by lipoate---protein ligase: H70357_06885.
  Daidzin <=> Daidzein. Daidzin + H2O <=> Daidzein + beta-D-Glucose (R13051, EC 3.2.1.21). Catalysed by beta-glucosidase: H70357_01135, H70357_08645, H70357_08785, H70357_15780, H70357_23835, H70357_27955, H70357_30725; beta-glucosidase: H70357_08165, H70357_08230.
  Acyl-[acyl-carrier protein] + Malonyl-[acyl-carrier protein] <=> 3-Oxoacyl-[acyl-carrier protein] + CO2 + Acyl-carrier protein (R02768, EC 2.3.1.179). Catalysed by 3-oxoacyl-[acyl-carrier-protein] synthase II: H70357_15670, H70357_16330, H70357_20750.

Other genes on the map
  H70357_32895: ATP synthase F0 subunit A [K02108]
  H70357_32885: ATP synthase F0F1 subunit B [K02109]
  H70357_32890: ATP synthase F0F1 subunit C [K02110]
  H70357_32875: ATP F0F1 synthase subunit alpha [K02111; EC 7.1.2.2, 7.2.2.1]
  H70357_32865: ATP F0F1 synthase subunit beta [K02112; EC 7.1.2.2, 7.2.2.1]
  H70357_32880: ATP synthase F0F1 subunit delta [K02113]
  H70357_32860: ATP synthase F1 subunit epsilon [K02114]
  H70357_32870: ATP F0F1 synthase subunit gamma [K02115]
  H70357_02635: quinol oxidase subunit 1 [K02274; EC 7.1.1.9]
  H70357_02630: cytochrome B [K02275; EC 7.1.1.9]
  H70357_09680: cytochrome C oxidase subunit II [K02275; EC 7.1.1.9]
  H70357_02640: cytochrome B oxidoreductase [K02276; EC 7.1.1.9]
  H70357_02645: cytochrome C oxidase subunit IV [K02277; EC 7.1.1.9]
  H70357_13760: fucose isomerase [K02431; EC 5.1.3.29]
  H70357_28635: glucosamine-6-phosphate deaminase [K02564; EC 3.5.99.6]
  H70357_02515: 6-phosphogluconate dehydrogenase [K03885; EC 1.6.5.9]
  H70357_14470: pyridine nucleotide-disulfide oxidoreductase [K03885; EC 1.6.5.9]
  H70357_29050: NADH dehydrogenase [K03885; EC 1.6.5.9]
  H70357_23540: 2Fe-2S ferredoxin [K03886; EC 7.1.1.8]
  H70357_23535: cytochrome b6 [K03887; EC 7.1.1.8]
  H70357_23530: menaquinol-cytochrome C reductase [K03888; EC 7.1.1.8]
  H70357_00410: peptidase M15 [K07258; EC 3.4.16.4]
  H70357_23915: peptidase M15 [K07258; EC 3.4.16.4]
  H70357_24265: D-alanyl-D-alanine carboxypeptidase [K07258; EC 3.4.16.4]
  H70357_14380: peptidase M15 [K07260; EC 3.4.17.14]
  H70357_33170: peptidase M15 [K07260; EC 3.4.17.14]
  H70357_26625: stage V sporulation protein D [K08384]
  H70357_26630: stage V sporulation protein D [K08724]
  H70357_02815: aminotransferase [K08969; EC 2.6.1.117]
  H70357_20415: penicillin-binding protein [K12555; EC 2.4.99.28, 3.4.16.4]
  H70357_32220: hypothetical protein [K12555; EC 2.4.99.28, 3.4.16.4]
  H70357_17495: acid phosphatase [K21302; EC 3.1.3.64]
  H70357_00545: carboxypeptidase [K21464; EC 2.4.99.28, 3.4.16.4]

Modules complete in this genome
  Lysine biosynthesis, DAP dehydrogenase pathway, aspartate => lysine (M00526)
  Lysine biosynthesis, DAP aminotransferase pathway, aspartate => lysine (M00527)
  Valine/isoleucine biosynthesis, pyruvate => valine / 2-oxobutanoate => isoleucine (M00019)
  Serine biosynthesis, glycerate-3P => serine (M00020)
  Cysteine biosynthesis, serine => cysteine (M00021)
  Shikimate pathway, phosphoenolpyruvate + erythrose-4P => chorismate (M00022)
  Riboflavin biosynthesis, plants and bacteria, GTP => riboflavin/FMN/FAD (M00125)
  C10-C20 isoprenoid biosynthesis, bacteria (M00364)
  Histidine biosynthesis, PRPP => histidine (M00026)
  Ornithine biosynthesis, glutamate => ornithine (M00028)
  De novo purine biosynthesis, PRPP + glutamine => IMP (M00048)
  Adenine ribonucleotide biosynthesis, IMP => ADP,ATP (M00049)
  Guanine ribonucleotide biosynthesis, IMP => GDP,GTP (M00050)
  Pyrimidine ribonucleotide biosynthesis, UMP => UDP/UTP,CDP/CTP (M00052)
  Deoxyribonucleotide biosynthesis, ADP/GDP/CDP/UDP => dATP/dGTP/dCTP/dUTP (M00053)
  Glucuronate degradation, glucuronate => pyruvate + glyceraldehyde-3P (M00061)
  C1-unit interconversion, prokaryotes (M00140)
  Formaldehyde assimilation, ribulose monophosphate pathway (M00345)
  Citrate cycle, first carbon oxidation, oxaloacetate => 2-oxoglutarate (M00010)
  Citrate cycle, second carbon oxidation, 2-oxoglutarate => oxaloacetate (M00011)
  Glycolysis, core module involving three-carbon compounds (M00002)
  Pentose phosphate pathway (Pentose phosphate cycle) (M00004)
  PRPP biosynthesis, ribose-5P => PRPP (M00005)
  Pentose phosphate pathway, oxidative phase, glucose-6P => ribulose-5P (M00006)
  Glycolysis (Embden-Meyerhof pathway), glucose => pyruvate (M00001)
  Pantothenate biosynthesis, valine/L-aspartate => pantothenate (M00119)
  Pentose phosphate pathway, non-oxidative phase, fructose-6P => ribose-5P (M00007)
  Citrate cycle (TCA cycle, Krebs cycle) (M00009)
  Proline biosynthesis, glutamate => proline (M00015)
  Methionine biosynthesis, aspartate => homoserine => methionine (M00017)
  Threonine biosynthesis, aspartate => homoserine => threonine (M00018)
  Coenzyme A biosynthesis, pantothenate => CoA (M00120)
  Cobalamin biosynthesis, cobyrinate a,c-diamide => cobalamin (M00122)
  C5 isoprenoid biosynthesis, non-mevalonate pathway (M00096)
  Assimilatory sulfate reduction, sulfate => H2S (M00176)
  Cytochrome bc1 complex respiratory unit (M00151)
  Cytochrome c oxidase, prokaryotes (M00155)
  UDP-Glc biosynthesis, Glc => UDP-Glc (M00549)
  Glycine cleavage system (M00621)
  Galactose degradation, Leloir pathway, galactose => alpha-D-glucose-1P (M00632)
  Cytochrome aa3-600 menaquinol oxidase (M00416)
  UDP-Gal biosynthesis, Gal => UDP-Gal (M00554)
  Isoleucine biosynthesis, threonine => 2-oxobutanoate => isoleucine (M00570)
  Galacturonate degradation, bacteria, galacturonate => pyruvate + glyceraldehyde-3P (M00631)
  F-type ATPase, prokaryotes and chloroplasts (M00157)
  Phosphate acetyltransferase-acetate kinase pathway, acetyl-CoA => acetate (M00579)
  Pentose phosphate pathway, archaea, fructose-6P => ribose-5P (M00580)
  Leucine biosynthesis, 2-oxoisovalerate => 2-oxoisocaproate (M00432)
  Fatty acid biosynthesis, elongation (M00083)
  CAM (Crassulacean acid metabolism), dark (M00168)
  Pyruvate oxidation, pyruvate => acetyl-CoA (M00307)
  Phosphatidylethanolamine (PE) biosynthesis, PA => PS => PE (M00093)
  Nitrogen fixation, nitrogen => ammonia (M00175)
  Arginine biosynthesis, ornithine => arginine (M00844)
  Glycogen biosynthesis, glucose-1P => glycogen/starch (M00854)
  Lipoic acid biosynthesis, plants and bacteria, octanoyl-ACP => dihydrolipoyl-E2/H (M00881)
  Molybdenum cofactor biosynthesis, GTP => molybdenum cofactor (M00880)
  Pyrimidine deoxyribonucleotide biosynthesis, UDP => dTTP (M00938)
  UDP-L-FucNAc biosynthesis, UDP-GlcNAc => UDP-L-FucNAc (M00923)
  Heme biosynthesis, bacteria, glutamyl-tRNA => coproporphyrin III => heme (M00926)
  UDP-GlcNAc biosynthesis, prokaryotes, Fru-6P => UDP-GlcNAc (M00909)
  Pyridoxal phosphate biosynthesis, R5P + glyceraldehyde-3P + glutamine => pyridoxal-P (M00916)
  Thiamine salvage pathway, HMP/HET => TMP (M00899)
  UDP-MurNAc biosynthesis, Fru-6P => UDP-MurNAc (M00995)
  GDP-L-Fuc biosynthesis, GDP-Man => GDP-L-Fuc (M01016)
  PreQ1 biosynthesis, GTP => 7-Aminomethyl-7-deazaguanine (M00988)

Related pathways
  Glycolysis / Gluconeogenesis; Citrate cycle (TCA cycle); Pentose phosphate pathway; Pentose and glucuronate interconversions; Fructose and mannose metabolism; Galactose metabolism; Ascorbate and aldarate metabolism; Fatty acid biosynthesis; Fatty acid degradation; Ubiquinone and other terpenoid-quinone biosynthesis; Oxidative phosphorylation; Arginine biosynthesis; Purine metabolism; Pyrimidine metabolism; Alanine, aspartate and glutamate metabolism; Glycine, serine and threonine metabolism; Monobactam biosynthesis; Cysteine and methionine metabolism; Valine, leucine and isoleucine degradation; Valine, leucine and isoleucine biosynthesis; Lysine biosynthesis; Lysine degradation; Arginine and proline metabolism; Carbapenem biosynthesis; Histidine metabolism; Tyrosine metabolism; Phenylalanine metabolism; Chlorocyclohexane and chlorobenzene degradation; Benzoate degradation; Tryptophan metabolism; Phenylalanine, tyrosine and tryptophan biosynthesis; Novobiocin biosynthesis; beta-Alanine metabolism; Taurine and hypotaurine metabolism; Phosphonate and phosphinate metabolism; Selenocompound metabolism; Cyanoamino acid metabolism; D-Amino acid metabolism; Glutathione metabolism; Starch and sucrose metabolism; Other glycan degradation; Other types of O-glycan biosynthesis; Mannose type O-glycan biosynthesis; Amino sugar and nucleotide sugar metabolism; Streptomycin biosynthesis; Polyketide sugar unit biosynthesis; Acarbose and validamycin biosynthesis; O-Antigen nucleotide sugar biosynthesis; O-Antigen repeat unit biosynthesis; Exopolysaccharide biosynthesis; Peptidoglycan biosynthesis; Teichoic acid biosynthesis; Glycerolipid metabolism; Inositol phosphate metabolism; Glycerophospholipid metabolism; Sphingolipid metabolism; Pyruvate metabolism; Xylene degradation; Chloroalkane and chloroalkene degradation; Naphthalene degradation; Aminobenzoate degradation; Glyoxylate and dicarboxylate metabolism; Propanoate metabolism; Styrene degradation; Butanoate metabolism; C5-Branched dibasic acid metabolism; One carbon pool by folate; Methane metabolism; Carbon fixation by Calvin cycle; Other carbon fixation pathways; Thiamine metabolism; Riboflavin metabolism; Vitamin B6 metabolism; Nicotinate and nicotinamide metabolism; Pantothenate and CoA biosynthesis; Biotin metabolism; Lipoic acid metabolism; Folate biosynthesis; Porphyrin metabolism; Terpenoid backbone biosynthesis; Nitrogen metabolism; Sulfur metabolism; Degradation of flavonoids; Biosynthesis of various antibiotics; Biosynthesis of various plant secondary metabolites
